Pathway: Pyrimidine metabolism - Staphylococcus pseudintermedius ED99
KEGG pathway sdt00240
Organism: Staphylococcus pseudintermedius ED99 (Prokaryotes > Bacteria > Bacilli > Staphylococcus)
Derived from the reference map by orthology, which does not show that the pathway is active here.
Class: Metabolism > Nucleotide metabolism

## Pyrimidine ribonucleotide biosynthesis, UMP => UDP/UTP,CDP/CTP (module M00052, complete in this genome)
1) UMP <=> UDP. ATP + UMP <=> ADP + UDP (R00158, EC 2.7.4.22). Catalysed by uridylate kinase: pyrH (SPSE_1524).
2) UDP <=> UTP. ATP + UDP <=> ADP + UTP (R00156, EC 2.7.4.6). Catalysed by nucleoside-diphosphate kinase: ndk (SPSE_1326).
3) UTP => CTP. ATP + UTP + Ammonia <=> ADP + Orthophosphate + CTP (R00571, EC 6.3.4.2). Catalysed by CTP synthase: pyrG (SPSE_0696). Alternatively: ATP + UTP + L-Glutamine + H2O <=> ADP + Orthophosphate + CTP + L-Glutamate (R00573, EC 6.3.4.2). Catalysed by CTP synthase: pyrG.
4) CTP <=> CDP. ATP + CDP <=> ADP + CTP (R00570, EC 2.7.4.6). Catalysed by nucleoside-diphosphate kinase: ndk.

## Deoxyribonucleotide biosynthesis, ADP/GDP/CDP/UDP => dATP/dGTP/dCTP/dUTP (module M00053, complete in this genome)
1) ADP => dADP. dADP + Thioredoxin disulfide + H2O <=> Thioredoxin + ADP (R02017, EC 1.17.4.1). Catalysed by ribonucleoside-diphosphate reductase alpha chain: nrdE (SPSE_2002); ribonucleoside-diphosphate reductase beta chain: nrdF (SPSE_2001).
2) dADP => dATP. ATP + dADP <=> ADP + dATP (R01137, EC 2.7.4.6). Catalysed by nucleoside-diphosphate kinase: ndk.
3) New starting compound: GDP => dGDP. dGDP + Thioredoxin disulfide + H2O <=> GDP + Thioredoxin (R02019, EC 1.17.4.1). Catalysed by ribonucleoside-diphosphate reductase alpha chain: nrdE; ribonucleoside-diphosphate reductase beta chain: nrdF.
4) dGDP => dGTP. ATP + dGDP <=> ADP + dGTP (R01857, EC 2.7.4.6). Catalysed by nucleoside-diphosphate kinase: ndk.
5) New starting compound: CDP => dCDP. dCDP + Thioredoxin disulfide + H2O <=> Thioredoxin + CDP (R02024, EC 1.17.4.1). Catalysed by ribonucleoside-diphosphate reductase alpha chain: nrdE; ribonucleoside-diphosphate reductase beta chain: nrdF.
6) dCDP <=> dCTP. ATP + dCDP <=> ADP + dCTP (R02326, EC 2.7.4.6). Catalysed by nucleoside-diphosphate kinase: ndk.
7) New starting compound: UDP => dUDP. dUDP + Thioredoxin disulfide + H2O <=> Thioredoxin + UDP (R02018, EC 1.17.4.1). Catalysed by ribonucleoside-diphosphate reductase alpha chain: nrdE; ribonucleoside-diphosphate reductase beta chain: nrdF.
8) dUDP <=> dUTP. ATP + dUDP <=> ADP + dUTP (R02331, EC 2.7.4.6). Catalysed by nucleoside-diphosphate kinase: ndk.

## De novo pyrimidine biosynthesis, glutamine (+ PRPP) => UMP (module M00051, partly present)
1) L-Glutamine => Carbamoyl phosphate. 2 ATP + L-Glutamine + HCO3- + H2O <=> 2 ADP + Orthophosphate + L-Glutamate + Carbamoyl phosphate (R00575, EC 6.3.5.5). Catalysed by carbamoyl-phosphate synthase large subunit: carB (SPSE_1599); carbamoyl-phosphate synthase small subunit: carA (SPSE_1600).
2) Carbamoyl phosphate => N-Carbamoyl-L-aspartate. Carbamoyl phosphate + L-Aspartate <=> Orthophosphate + N-Carbamoyl-L-aspartate (R01397, EC 2.1.3.2). Catalysed by aspartate carbamoyltransferase catalytic subunit: pyrB (SPSE_1602).
3) N-Carbamoyl-L-aspartate <=> (S)-Dihydroorotate. (S)-Dihydroorotate + H2O <=> N-Carbamoyl-L-aspartate (R01993, EC 3.5.2.3). Catalysed by dihydroorotase: pyrC (SPSE_1601).
4) (S)-Dihydroorotate <=> Orotate. (S)-Dihydroorotate + NAD+ <=> Orotate + H+ + NADH (R01869, EC 1.3.1.14). Catalysed by dihydroorotate dehydrogenase electron transfer subunit: pyrK (SPSE_1598); dihydroorotate dehydrogenase (NAD+) catalytic subunit: pyrD (SPSE_1597).
5) Orotate + 5-Phospho-alpha-D-ribose 1-diphosphate <=> Orotidine 5'-phosphate. Orotidine 5'-phosphate + Diphosphate <=> Orotate + 5-Phospho-alpha-D-ribose 1-diphosphate (R01870, EC 2.4.2.10). Catalysed by orotate phosphoribosyltransferase: pyrE (SPSE_1595).
6) Orotidine 5'-phosphate => UMP. Orotidine 5'-phosphate <=> UMP + CO2 (R00965, EC 4.1.1.23). Catalysed by orotidine-5'-phosphate decarboxylase: pyrF (SPSE_1596).

## Pyrimidine deoxyribonucleotide biosynthesis, UDP => dTTP (module M00938, partly present)
1) UDP => dUDP. Reaction R02018 (nrdE, nrdF), as in step 7 of module M00053.
2) dUDP <=> dUTP. Reaction R02331 (ndk), as in step 8 of module M00053.
3) dUTP => dUMP. Reaction R02100. No gene is listed for this step.
4) dUMP => dTMP. dUMP + 5,10-Methylenetetrahydrofolate <=> Dihydrofolate + dTMP (R02101, EC 2.1.1.45). Catalysed by thymidylate synthase: thyA (SPSE_1359).
5) dTMP => dTDP. ATP + dTMP <=> ADP + dTDP (R02094, EC 2.7.4.9). Catalysed by dTMP kinase: tmk (SPSE_2329).
6) dTDP <=> dTTP. ATP + dTDP <=> ADP + dTTP (R02093, EC 2.7.4.6). Catalysed by nucleoside-diphosphate kinase: ndk.

## Further reactions
- Uracil => UMP. UMP + Diphosphate <=> Uracil + 5-Phospho-alpha-D-ribose 1-diphosphate (R00966, EC 2.4.2.9). Catalysed by uracil phosphoribosyltransferase: upp (SPSE_0714); pyrimidine operon attenuation protein / uracil phosphoribosyltransferase: pyR (SPSE_1604).
- Uridine => UMP. ATP + Uridine <=> ADP + UMP (R00964, EC 2.7.1.48). Catalysed by uridine kinase: udk (SPSE_1182).
- Uridine => UMP. UTP + Uridine <=> UDP + UMP (R00967). Catalysed by uridine kinase: udk.
- Uridine => UMP. GTP + Uridine <=> GDP + UMP (R00968, EC 2.7.1.48). Catalysed by uridine kinase: udk.
- Uridine => UMP. ITP + Uridine <=> IDP + UMP (R00970). Catalysed by uridine kinase: udk.
- Uridine <=> Uracil. Uridine + Orthophosphate <=> Uracil + alpha-D-Ribose 1-phosphate (R01876, EC 2.4.2.2). Catalysed by pyrimidine-nucleoside phosphorylase: pdp (SPSE_0681).
- Uridine => UMP. dGTP + Uridine <=> dGDP + UMP (R01880). Catalysed by uridine kinase: udk.
- Uridine => UMP. dTTP + Uridine <=> dTDP + UMP (R02097). Catalysed by uridine kinase: udk.
- Uridine => UMP. dCTP + Uridine <=> dCDP + UMP (R02327). Catalysed by uridine kinase: udk.
- Uridine => UMP. dUTP + Uridine <=> dUDP + UMP (R02332). Catalysed by uridine kinase: udk.
- dUMP => dUDP. ATP + dUMP <=> ADP + dUDP (R02098, EC 2.7.4.9). Catalysed by dTMP kinase: tmk.
- Deoxyuridine => dUMP. ATP + Deoxyuridine <=> ADP + dUMP (R02099, EC 2.7.1.21). Catalysed by thymidine kinase: tdk (SPSE_0707).
- Deoxyuridine <=> Uracil. Deoxyuridine + Orthophosphate <=> Uracil + 2-Deoxy-D-ribose 1-phosphate (R02484, EC 2.4.2.2). Catalysed by pyrimidine-nucleoside phosphorylase: pdp.
- Thymidine => dTMP. ATP + Thymidine <=> ADP + dTMP (R01567, EC 2.7.1.21). Catalysed by thymidine kinase: tdk.
- Thymidine <=> Thymine + 2-Deoxy-D-ribose 1-phosphate. Thymidine + Orthophosphate <=> Thymine + 2-Deoxy-D-ribose 1-phosphate (R01570, EC 2.4.2.2). Catalysed by pyrimidine-nucleoside phosphorylase: pdp.
- UTP => dUTP. UTP + Formate <=> dUTP + CO2 + H2O (R11635, EC 1.1.98.6). Catalysed by ribonucleoside-triphosphate reductase (formate): nrdD (SPSE_0198).
- Cytosine <=> Cytidine. Cytidine + Orthophosphate <=> Cytosine + alpha-D-Ribose 1-phosphate (R02296, EC 2.4.2.2). Catalysed by pyrimidine-nucleoside phosphorylase: pdp.
- Cytidine => CMP. ATP + Cytidine <=> ADP + CMP (R00513, EC 2.7.1.48). Catalysed by uridine kinase: udk.
- Cytidine => CMP. UTP + Cytidine <=> UDP + CMP (R00516). Catalysed by uridine kinase: udk.
- CMP <=> CDP. ATP + CMP <=> ADP + CDP (R00512, EC 2.7.4.25). Catalysed by CMP/dCMP kinase: cmk (SPSE_1318).
- dCMP => dUMP. dCMP + H2O <=> dUMP + Ammonia (R01663, EC 3.5.4.12). Catalysed by dCMP deaminase: comEB (SPSE_1200).
- Deoxycytidine => dCMP. ATP + Deoxycytidine <=> ADP + dCMP (R01666, EC 2.7.1.74). Catalysed by deoxyadenosine/deoxycytidine kinase: dak (SPSE_2226).
- dCMP <=> dCDP. ATP + dCMP <=> ADP + dCDP (R01665, EC 2.7.4.25). Catalysed by CMP/dCMP kinase: cmk.
- 2'-Deoxy-5-hydroxymethylcytidine-5'-diphosphate => 2'-Deoxy-5-hydroxymethylcytidine-5'-triphosphate. 2'-Deoxy-5-hydroxymethylcytidine-5'-diphosphate + ATP <=> 2'-Deoxy-5-hydroxymethylcytidine-5'-triphosphate + ADP (R00139, EC 2.7.4.6). Catalysed by nucleoside-diphosphate kinase: ndk.
- Deoxycytidine => Deoxyuridine. Deoxycytidine + H2O <=> Deoxyuridine + Ammonia (R02485, EC 3.5.4.5). Catalysed by cytidine deaminase: cdd (SPSE_1221).
- dCTP => dUTP. dCTP + H2O <=> dUTP + Ammonia (R02325, EC 3.5.4.13). Catalysed by dCTP deaminase: dcd (SPSE_0304).
- Cytidine => CMP. GTP + Cytidine <=> GDP + CMP (R00517, EC 2.7.1.48). Catalysed by uridine kinase: udk.
- Cytidine => CMP. dATP + Cytidine <=> dADP + CMP (R01548). Catalysed by uridine kinase: udk.
- Cytidine => Uridine. Cytidine + H2O <=> Uridine + Ammonia (R01878, EC 3.5.4.5). Catalysed by cytidine deaminase: cdd.
- Cytidine => CMP. dGTP + Cytidine <=> dGDP + CMP (R02091). Catalysed by uridine kinase: udk.
- Cytidine => CMP. dCTP + Cytidine <=> dCDP + CMP (R02371). Catalysed by uridine kinase: udk.
- Cytidine => CMP. dUTP + Cytidine <=> dUDP + CMP (R02372). Catalysed by uridine kinase: udk.
- CTP => dCTP. CTP + Formate <=> dCTP + CO2 + H2O (R11636, EC 1.1.98.6). Catalysed by ribonucleoside-triphosphate reductase (formate): nrdD.
- 2',3'-Cyclic UMP => 3'-UMP. 2',3'-Cyclic UMP + H2O <=> 3'-UMP (R03538, EC 3.1.4.16). Catalysed by 2',3'-cyclic-nucleotide 2'-phosphodiesterase / 3'-nucleotidase: SPSE_1807; 2',3'-cyclic-nucleotide 2'-phosphodiesterase: SPSE_1486.
- 3'-UMP => Uridine. 3'-UMP + H2O <=> Uridine + Orthophosphate (R01877, EC 3.1.3.6). Catalysed by 2',3'-cyclic-nucleotide 2'-phosphodiesterase / 3'-nucleotidase: SPSE_1807.
- 2',3'-Cyclic CMP => 3'-CMP. 2',3'-Cyclic CMP + H2O <=> 3'-CMP (R03929, EC 3.1.4.16). Catalysed by 2',3'-cyclic-nucleotide 2'-phosphodiesterase / 3'-nucleotidase: SPSE_1807; 2',3'-cyclic-nucleotide 2'-phosphodiesterase: SPSE_1486.
- 3'-CMP => Cytidine. 3'-CMP + H2O <=> Cytidine + Orthophosphate (R02370, EC 3.1.3.6). Catalysed by 2',3'-cyclic-nucleotide 2'-phosphodiesterase / 3'-nucleotidase: SPSE_1807.

## Modules complete in this genome
- Pyrimidine ribonucleotide biosynthesis, UMP => UDP/UTP,CDP/CTP (M00052)
- Deoxyribonucleotide biosynthesis, ADP/GDP/CDP/UDP => dATP/dGTP/dCTP/dUTP (M00053)
